Vancomycin resistance - Leptospira borgpetersenii JB197
KEGG pathway lbj01502
Organism: Leptospira borgpetersenii JB197 (Prokaryotes > Bacteria > Spirochaetota > Leptospira)
Projected from a reference pathway through KEGG orthologs, so not all of it need apply to this organism.
Class: Human Diseases > Drug resistance: antimicrobial

Genes:
ddlA (LBJ_1946): D-alanine--D-alanine ligase [K01921; EC 6.3.2.4]
LBJ_2005: D-alanine--D-alanine ligase [K01921; EC 6.3.2.4]
alr (LBJ_4232): Alanine racemase [K01775; EC 5.1.1.1]
murF (LBJ_0963): UDP-N-acetylmuramoyl-tripeptide--D-alanyl-D-alanine ligase [K01929; EC 6.3.2.10]
mraY (LBJ_0478): Phospho-N-acetylmuramoyl-pentapeptide-transferase [K01000; EC 2.7.8.13]
murG (LBJ_0476): Undecaprenyldiphospho-muramoylpentapeptide beta-N-acetylglucosaminyltransferase [K02563; EC 2.4.1.227]
